One subsystem of ecModel_batch (SysBioChalmers/EnzymeConstrained_humanModels), a genome-scale metabolic model of Homo sapiens: 47 reactions and 23 genes.

1. (arm)
   PI pool + UDP-N-acetylglucosamine => pmet_HMR_8379  (cytosol)
   Genes: (PIGQ and PIGH and PIGC and PIGA) or HERC3 or PYURF or PIGP

2. (No1)
   pmet_HMR_8379 [cytosol] + 0.00029869 prot_P37287 [extracellular] + 0.00029869 prot_Q14442 [extracellular] + 0.00029869 prot_Q92535 [extracellular] + 0.00029869 prot_Q9BRB3 [extracellular] => H+ [cytosol] + N-acetyl-D-glucosaminylphosphatidylinositol [cytosol] + UDP [cytosol]
   Genes: PIGQ and PIGH and PIGC and PIGA

3. (No1)
   H2O [cytosol] + N-acetyl-D-glucosaminylphosphatidylinositol [cytosol] + 1.6614e-07 prot_Q9Y2B2 [extracellular] => 6-(alpha-D-glucosaminyl)-1-phosphatidyl-1D-myo-inositol [cytosol] + acetate [cytosol]
   Genes: PIGL

4. (No2)
   pmet_HMR_8379 [cytosol] + 2.4155e-07 prot_Q15034 [extracellular] => H+ [cytosol] + N-acetyl-D-glucosaminylphosphatidylinositol [cytosol] + UDP [cytosol]
   Genes: HERC3

5. (No3)
   pmet_HMR_8379 [cytosol] + 0.00029869 prot_Q96I23 [extracellular] => H+ [cytosol] + N-acetyl-D-glucosaminylphosphatidylinositol [cytosol] + UDP [cytosol]
   Genes: PYURF

6. (No4)
   pmet_HMR_8379 [cytosol] + 0.00029869 prot_P57054 [extracellular] => H+ [cytosol] + N-acetyl-D-glucosaminylphosphatidylinositol [cytosol] + UDP [cytosol]
   Genes: PIGP

7. (arm)
   PI pool + UDP-N-acetylglucosamine => pmet_HMR_7185  (endoplasmic reticulum)
   Genes: (PIGQ and PIGH and PIGC and PIGA) or HERC3 or PYURF or PIGP

8. (No1)
   0.00029869 prot_P37287 [extracellular] + 0.00029869 prot_Q14442 [extracellular] + 0.00029869 prot_Q92535 [extracellular] + 0.00029869 prot_Q9BRB3 [extracellular] + pmet_HMR_7185 [endoplasmic reticulum] => H+ [endoplasmic reticulum] + N-acetyl-D-glucosaminylphosphatidylinositol [endoplasmic reticulum] + UDP [endoplasmic reticulum]
   Genes: PIGQ and PIGH and PIGC and PIGA

9. (No1)
   H2O [endoplasmic reticulum] + N-acetyl-D-glucosaminylphosphatidylinositol [endoplasmic reticulum] + 1.6614e-07 prot_Q9Y2B2 [extracellular] => 6-(alpha-D-glucosaminyl)-1-phosphatidyl-1D-myo-inositol [endoplasmic reticulum] + acetate [endoplasmic reticulum]
   Genes: PIGL

10. HMR_7187, EC 2.3.-.-
   6-(alpha-D-glucosaminyl)-1-phosphatidyl-1D-myo-inositol + palmitoyl-CoA => CoA + glucosaminyl-acylphosphatidylinositol  (endoplasmic reticulum)
   Genes: PIGW

11. (No1)
   dolichyl-phosphate-D-mannose [endoplasmic reticulum] + glucosaminyl-acylphosphatidylinositol [endoplasmic reticulum] + 5.0875e-08 prot_Q9H3S5 [extracellular] + 5.0875e-08 prot_Q8TBF5 [extracellular] => dolichyl-phosphate [endoplasmic reticulum] + mgacpail heparan sulfate [endoplasmic reticulum]
   Genes: PIGM and PIGX

12. (No1)
   dolichyl-phosphate-D-mannose [endoplasmic reticulum] + mgacpail heparan sulfate [endoplasmic reticulum] + 5.0875e-08 prot_Q9NUD9 [extracellular] => dolichyl-phosphate [endoplasmic reticulum] + m2gacpail heparan sulfate [endoplasmic reticulum]
   Genes: PIGV

13. (No1)
   dolichyl-phosphate-D-mannose [endoplasmic reticulum] + m2gacpail heparan sulfate [endoplasmic reticulum] + 5.0875e-08 prot_Q92521 [extracellular] => dolichyl-phosphate [endoplasmic reticulum] + m3gacpail heparan sulfate [endoplasmic reticulum]
   Genes: PIGB

14. (arm)
   m3gacpail heparan sulfate + PE-LD pool => pmet_HMR_8393  (endoplasmic reticulum)
   Genes: PIGF or PIGO or PIGG

15. (No1)
   pmet_HMR_8393 [endoplasmic reticulum] + 2.8935e-08 prot_Q07326 [extracellular] => 1,2-diacylglycerol-LD-PE pool [endoplasmic reticulum] + em3gacpail heparan sulfate [endoplasmic reticulum]
   Genes: PIGF

16. (arm)
   em3gacpail heparan sulfate + PE-LD pool => pmet_HMR_8395  (endoplasmic reticulum)
   Genes: PIGF or PIGG

17. (No1)
   2.8935e-08 prot_Q07326 [extracellular] + pmet_HMR_8395 [endoplasmic reticulum] => 1,2-diacylglycerol-LD-PE pool [endoplasmic reticulum] + emem2gacpail heparan sulfate [endoplasmic reticulum]
   Genes: PIGF

18. (No1)
   emem2gacpail heparan sulfate [endoplasmic reticulum] + PE-LD pool [endoplasmic reticulum] + 2.8935e-08 prot_O95427 [extracellular] => 1,2-diacylglycerol-LD-PE pool [endoplasmic reticulum] + gpi heparan sulfate [endoplasmic reticulum]
   Genes: PIGN

19. (No1)
   glycophosphatidylinositol-(GPI)-anchored-protein-precursor [endoplasmic reticulum] + gpi heparan sulfate [endoplasmic reticulum] + 7.0146e-10 prot_O43292 [extracellular] + 7.0146e-10 prot_Q92643 [extracellular] + 7.0146e-10 prot_Q969N2 [extracellular] + 7.0146e-10 prot_Q96S52 [extracellular] + 7.0146e-10 prot_Q9H490 [extracellular] => gpi [endoplasmic reticulum] + gpi [endoplasmic reticulum]
   Genes: PIGS and PIGU and PIGT and PIGK and GPAA1

20. (No1)
   gpi [endoplasmic reticulum] + H2O [endoplasmic reticulum] + 2.2011e-08 prot_Q75T13 [extracellular] => dgpi [endoplasmic reticulum] + H+ [endoplasmic reticulum] + palmitate [endoplasmic reticulum]
   Genes: PGAP1

21. (No2)
   2.8935e-08 prot_Q5H8A4 [extracellular] + pmet_HMR_8395 [endoplasmic reticulum] => 1,2-diacylglycerol-LD-PE pool [endoplasmic reticulum] + emem2gacpail heparan sulfate [endoplasmic reticulum]
   Genes: PIGG

22. (No1)
   em3gacpail heparan sulfate [endoplasmic reticulum] + PE-LD pool [endoplasmic reticulum] + 2.8935e-08 prot_O95427 [extracellular] => 1,2-diacylglycerol-LD-PE pool [endoplasmic reticulum] + em2emgacpail heparan sulfate [endoplasmic reticulum]
   Genes: PIGN

23. (arm)
   em2emgacpail heparan sulfate + PE-LD pool => pmet_HMR_8398  (endoplasmic reticulum)
   Genes: PIGF or PIGG

24. (No1)
   2.8935e-08 prot_Q07326 [extracellular] + pmet_HMR_8398 [endoplasmic reticulum] => 1,2-diacylglycerol-LD-PE pool [endoplasmic reticulum] + gpi heparan sulfate [endoplasmic reticulum]
   Genes: PIGF

25. (No2)
   2.8935e-08 prot_Q5H8A4 [extracellular] + pmet_HMR_8398 [endoplasmic reticulum] => 1,2-diacylglycerol-LD-PE pool [endoplasmic reticulum] + gpi heparan sulfate [endoplasmic reticulum]
   Genes: PIGG

26. (No1)
   em2emgacpail heparan sulfate [endoplasmic reticulum] + glycophosphatidylinositol-(GPI)-anchored-protein-precursor [endoplasmic reticulum] + 7.0146e-10 prot_O43292 [extracellular] + 7.0146e-10 prot_Q92643 [extracellular] + 7.0146e-10 prot_Q969N2 [extracellular] + 7.0146e-10 prot_Q96S52 [extracellular] + 7.0146e-10 prot_Q9H490 [extracellular] => em2emgacpail [endoplasmic reticulum] + gpi [endoplasmic reticulum]
   Genes: PIGS and PIGU and PIGT and PIGK and GPAA1

27. (No1)
   em2emgacpail [endoplasmic reticulum] + H2O [endoplasmic reticulum] + 2.2011e-08 prot_Q75T13 [extracellular] => dem2emgacpail [endoplasmic reticulum] + H+ [endoplasmic reticulum] + palmitate [endoplasmic reticulum]
   Genes: PGAP1

28. (No2)
   pmet_HMR_8393 [endoplasmic reticulum] + 2.8935e-08 prot_Q8TEQ8 [extracellular] => 1,2-diacylglycerol-LD-PE pool [endoplasmic reticulum] + em3gacpail heparan sulfate [endoplasmic reticulum]
   Genes: PIGO

29. (No3)
   pmet_HMR_8393 [endoplasmic reticulum] + 2.8935e-08 prot_Q5H8A4 [extracellular] => 1,2-diacylglycerol-LD-PE pool [endoplasmic reticulum] + em3gacpail heparan sulfate [endoplasmic reticulum]
   Genes: PIGG

30. (No1)
   m3gacpail heparan sulfate [endoplasmic reticulum] + PE-LD pool [endoplasmic reticulum] + 2.8935e-08 prot_O95427 [extracellular] => 1,2-diacylglycerol-LD-PE pool [endoplasmic reticulum] + m2emgacpail heparan sulfate [endoplasmic reticulum]
   Genes: PIGN

31. (arm)
   m2emgacpail heparan sulfate + PE-LD pool => pmet_HMR_8396  (endoplasmic reticulum)
   Genes: PIGF or PIGO or PIGG

32. (No1)
   2.8935e-08 prot_Q07326 [extracellular] + pmet_HMR_8396 [endoplasmic reticulum] => 1,2-diacylglycerol-LD-PE pool [endoplasmic reticulum] + em2emgacpail heparan sulfate [endoplasmic reticulum]
   Genes: PIGF

33. (No2)
   2.8935e-08 prot_Q8TEQ8 [extracellular] + pmet_HMR_8396 [endoplasmic reticulum] => 1,2-diacylglycerol-LD-PE pool [endoplasmic reticulum] + em2emgacpail heparan sulfate [endoplasmic reticulum]
   Genes: PIGO

34. (No3)
   2.8935e-08 prot_Q5H8A4 [extracellular] + pmet_HMR_8396 [endoplasmic reticulum] => 1,2-diacylglycerol-LD-PE pool [endoplasmic reticulum] + em2emgacpail heparan sulfate [endoplasmic reticulum]
   Genes: PIGG

35. (No1)
   glycophosphatidylinositol-(GPI)-anchored-protein-precursor [endoplasmic reticulum] + m3gacpail heparan sulfate [endoplasmic reticulum] + 7.0146e-10 prot_O43292 [extracellular] + 7.0146e-10 prot_Q92643 [extracellular] + 7.0146e-10 prot_Q969N2 [extracellular] + 7.0146e-10 prot_Q96S52 [extracellular] + 7.0146e-10 prot_Q9H490 [extracellular] => gpi [endoplasmic reticulum] + m3gacpail [endoplasmic reticulum]
   Genes: PIGS and PIGU and PIGT and PIGK and GPAA1

36. (No1)
   m2gacpail heparan sulfate [endoplasmic reticulum] + PE-LD pool [endoplasmic reticulum] + 2.8935e-08 prot_O95427 [extracellular] => 1,2-diacylglycerol-LD-PE pool [endoplasmic reticulum] + memgacpail heparan sulfate [endoplasmic reticulum]
   Genes: PIGN

37. (No1)
   dolichyl-phosphate-D-mannose [endoplasmic reticulum] + memgacpail heparan sulfate [endoplasmic reticulum] + 5.0875e-08 prot_Q92521 [extracellular] => dolichyl-phosphate [endoplasmic reticulum] + m2emgacpail heparan sulfate [endoplasmic reticulum]
   Genes: PIGB

38. (No1)
   mgacpail heparan sulfate [endoplasmic reticulum] + PE-LD pool [endoplasmic reticulum] + 2.8935e-08 prot_O95427 [extracellular] => 1,2-diacylglycerol-LD-PE pool [endoplasmic reticulum] + emgacpail heparan sulfate [endoplasmic reticulum]
   Genes: PIGN

39. (No1)
   dolichyl-phosphate-D-mannose [endoplasmic reticulum] + emgacpail heparan sulfate [endoplasmic reticulum] + 5.0875e-08 prot_Q9NUD9 [extracellular] => dolichyl-phosphate [endoplasmic reticulum] + memgacpail heparan sulfate [endoplasmic reticulum]
   Genes: PIGV

40. (No2)
   2.4155e-07 prot_Q15034 [extracellular] + pmet_HMR_7185 [endoplasmic reticulum] => H+ [endoplasmic reticulum] + N-acetyl-D-glucosaminylphosphatidylinositol [endoplasmic reticulum] + UDP [endoplasmic reticulum]
   Genes: HERC3

41. (No3)
   0.00029869 prot_Q96I23 [extracellular] + pmet_HMR_7185 [endoplasmic reticulum] => H+ [endoplasmic reticulum] + N-acetyl-D-glucosaminylphosphatidylinositol [endoplasmic reticulum] + UDP [endoplasmic reticulum]
   Genes: PYURF

42. (No4)
   0.00029869 prot_P57054 [extracellular] + pmet_HMR_7185 [endoplasmic reticulum] => H+ [endoplasmic reticulum] + N-acetyl-D-glucosaminylphosphatidylinositol [endoplasmic reticulum] + UDP [endoplasmic reticulum]
   Genes: PIGP

43. (arm)
   m3emgacpail heparan sulfate + PE-LD pool => pmet_HMR_8401  (endoplasmic reticulum)
   Genes: PIGF or PIGO or PIGG

44. (No1)
   2.8935e-08 prot_Q07326 [extracellular] + pmet_HMR_8401 [endoplasmic reticulum] => 1,2-diacylglycerol-LD-PE pool [endoplasmic reticulum] + mem2emgacpail heparan sulfate [endoplasmic reticulum]
   Genes: PIGF

45. (No1)
   glycophosphatidylinositol-(GPI)-anchored-protein-precursor [endoplasmic reticulum] + mem2emgacpail heparan sulfate [endoplasmic reticulum] + 7.0146e-10 prot_O43292 [extracellular] + 7.0146e-10 prot_Q92643 [extracellular] + 7.0146e-10 prot_Q969N2 [extracellular] + 7.0146e-10 prot_Q96S52 [extracellular] + 7.0146e-10 prot_Q9H490 [extracellular] => gpi [endoplasmic reticulum] + mem2emgacpail [endoplasmic reticulum]
   Genes: PIGS and PIGU and PIGT and PIGK and GPAA1

46. (No2)
   2.8935e-08 prot_Q8TEQ8 [extracellular] + pmet_HMR_8401 [endoplasmic reticulum] => 1,2-diacylglycerol-LD-PE pool [endoplasmic reticulum] + mem2emgacpail heparan sulfate [endoplasmic reticulum]
   Genes: PIGO

47. (No3)
   2.8935e-08 prot_Q5H8A4 [extracellular] + pmet_HMR_8401 [endoplasmic reticulum] => 1,2-diacylglycerol-LD-PE pool [endoplasmic reticulum] + mem2emgacpail heparan sulfate [endoplasmic reticulum]
   Genes: PIGG

Genes: PIGW, PIGQ, PIGH, PIGC, PIGA, HERC3, PYURF, PIGP, PIGL, PIGM, PIGX, PIGV, PIGB, PIGN, PIGF, PIGO, PIGG, PIGS, PIGU, PIGT, PIGK, GPAA1, PGAP1

Subsystem: Glycosylphosphatidylinositol (GPI)-anchor biosynthesis